Purine catabolism in Streptococcus mutans SM1
Subsystem of AGORA2 Streptococcus mutans SM1, a genome-scale metabolic model of Streptococcus mutans SM1, version 2.01. It holds 15 reactions and 16 genes.

- 5-amino-1-(5-phospho-D-ribosyl)imidazole-4-carboxylate + H+ → 5-amino-1-(5-phospho-D-ribosyl)imidazole + CO2 in the cytosol. 5aizc decarboxylase (EC 4.1.1.21), encoded by (SMU98_RS02300 and SMU98_RS02305) or SMU98_RS02305 or SMU98_RS02300.
- 5-Hydroxyisourate + H2O ⇌ 5-Hydroxy-2-oxo-4-ureido-2,5-dihydro-1H-imidazole-5-carboxylate + H+ in the cytosol. 5-Hydroxyisourate amidohydrolase, encoded by SMU98_RS00240 or WP_002263270.1.
- Adenosine + H2O + H+ → Inosine + Ammonium in the cytosol. Adenosine Deaminase (EC 3.5.4.4), encoded by SMU98_RS05885 or WP_002306969.1.
- Inosine + phosphate ⇌ Hypoxanthine + alpha-D-Ribose 1-phosphate in the cytosol. Purine-Nucleoside Phosphorylase (Inosine) (EC 2.4.2.1, 2.4.2.15), encoded by (SMU98_RS03615 or SMU98_RS03625) or (WP_002307291.1 or WP_002306914.1 or WP_002264102.1).
- Deoxyinosine + phosphate ⇌ 2-Deoxy-D-ribose 1-phosphate + Hypoxanthine in the cytosol. Purine-Nucleoside Phosphorylase (Deoxyinosine) (EC 2.4.2.1, 2.4.2.4), encoded by (SMU98_RS03615 or SMU98_RS03625) or (WP_002264102.1 or WP_002307291.1 or WP_002306914.1).
- 2-deoxyadenosine + phosphate ⇌ 2-Deoxy-D-ribose 1-phosphate + Adenine in the cytosol. Purine-Nucleoside Phosphorylase (Deoxyadenosine) (EC 2.4.2.1), encoded by (SMU98_RS03625 or SMU98_RS03615) or (WP_002264102.1 or WP_002306914.1 or WP_002307291.1).
- Deoxyguanosine + phosphate ⇌ 2-Deoxy-D-ribose 1-phosphate + Guanine in the cytosol. Purine-Nucleoside Phosphorylase (Deoxyguanosine) (EC 2.4.2.1, 2.4.2.4), encoded by (SMU98_RS03625 or SMU98_RS03615) or (WP_002264102.1 or WP_002306914.1 or WP_002307291.1).
- Guanine + H2O + H+ → Ammonium + Xanthine in the cytosol. Guanine Deaminase (EC 3.5.4.3), encoded by SMU98_RS05885 or WP_002306969.1.
- H2O + Xanthine ⇌ 5-Ureido-4-imidazole carboxylate + H+ in the cytosol. Xanthine hydrolysis, encoded by SMU98_RS00260.
- Diphosphate + Xanthosine 5-phosphate ⇌ 5-Phospho-alpha-D-ribose 1-diphosphate + Xanthine in the cytosol. Xanthine phosphoribosyltransferase, reversible (EC 2.4.2.22, 2.4.2.8), encoded by SMU98_RS08355.
- Guanosine + phosphate ⇌ Guanine + alpha-D-Ribose 1-phosphate in the cytosol. Purine-Nucleoside Phosphorylase (Guanosine) (EC 2.4.2.1, 2.4.2.15), encoded by (SMU98_RS03625 or SMU98_RS03615) or (WP_002306914.1 or WP_002307291.1 or WP_002264102.1).
- Nebularine + phosphate ⇌ Purine + alpha-D-Ribose 1-phosphate in the cytosol. Purine nucleoside:orthophosphate ribosyltransferase, encoded by WP_002306914.1 or WP_002307291.1 or WP_002264102.1.
- phosphate + Urate-3-ribonucleoside ⇌ alpha-D-Ribose 1-phosphate + Urate in the cytosol. Urate-3-ribonucleoside:orthophosphate D-ribosyltransferase, encoded by SMU98_RS07040 or WP_002294807.1.
- N-Formimidoylglycine ⇌ 4-Imidazolone + H2O + H+ in the cytosol. N-Formiminoglycine hydroxylase, encoded by SMU98_RS00260.
- H2O + IMP → Inosine + phosphate in the cytosol. 5-Nucleotidase (IMP) (EC 3.1.3.5, 3.1.3.99), encoded by SMU98_RS00235.